# Cardiolipin Biosynthesis CL(22:5(7Z,10Z,13Z,16Z,19Z)/16:1(9Z)/20:2(11Z,14Z)/22:6(4Z,7Z,10Z,13Z,16Z,19Z)) (SMP0689971)

Organism: Rattus norvegicus
Category: Metabolite Pathway / Metabolic

## Summary
Cardiolipin (CL) is an important component of the inner mitochondrial membrane where it constitutes about 20% of the total lipid composition. It is essential for the optimal function of numerous enzymes that are involved in mitochondrial energy metabolism (Wikipedia). Cardiolipin biosynthesis occurs mainly in the mitochondria, but there also exists an alternative synthesis route for CDP-diacylglycerol that takes place in the endoplasmic reticulum. This second route may supplement this pathway. All membrane-localized enzymes are coloured dark green in the image. First, dihydroxyacetone phosphate (or glycerone phosphate) from glycolysis is used by the cytosolic enzyme glycerol-3-phosphate dehydrogenase [NAD(+)] to synthesize sn-glycerol 3-phosphate. Second, the mitochondrial outer membrane enzyme glycerol-3-phosphate acyltransferase esterifies an acyl-group to the sn-1 position of sn-glycerol 3-phosphate to form 1-acyl-sn-glycerol 3-phosphate (lysophosphatidic acid or LPA). Third, the enzyme 1-acyl-sn-glycerol-3-phosphate acyltransferase converts LPA into phosphatidic acid (PA or 1,2-diacyl-sn-glycerol 3-phosphate) by esterifying an acyl-group to the sn-2 position of the glycerol backbone. PA is then transferred to the inner mitochondrial membrane to continue cardiolipin synthesis. Fourth, magnesium-dependent phosphatidate cytidylyltransferase catalyzes the conversion of PA into CDP-diacylglycerol. Fifth, CDP-diacylglycerol--glycerol-3-phosphate 3-phosphatidyltransferase synthesizes phosphatidylglycerophosphate (PGP). Sixth, phosphatidylglycerophosphatase and protein-tyrosine phosphatase dephosphorylates PGP to form phosphatidylglycerol (PG). Last, cardiolipin synthase catalyzes the synthesis of cardiolipin by transferring a phosphatidyl group from a second CDP-diacylglycerol to PG. It requires a divalent metal cation cofactor.

## References
PMID 15057822, PMID 22673903, PMID 15489334, PMID 15632090